Membrane Metabolism in Beduini massiliensis GM1
Subsystem of EMBL GEMs Beduini massiliensis GM1, a genome-scale metabolic model of Beduini massiliensis GM1. It holds 9 reactions.
The model file names no subsystems; reactions are grouped by the subsystem or pathway that their identifiers have in BiGG, VMH, KEGG or MetaCyc, so a group may be only a fragment of its pathway.

- 3 H+ + (S)-Methylmalonyl-CoA + 2 NADPH + Arachidic acid → CO2 + CoA + H2O + 2 NADP+ + Methyl behenic acid in the cytosol. FASm220, no gene assigned.
- 3 H+ + (S)-Methylmalonyl-CoA + 2 NADPH + Methyl behenic acid → CO2 + CoA + H2O + 2 NADP+ + Dimethyl lignoceric acid in the cytosol. FASm240, no gene assigned.
- 3 H+ + (S)-Methylmalonyl-CoA + 2 NADPH + Dimethyl lignoceric acid → CO2 + CoA + H2O + 2 NADP+ + Tri-methyl hexacosanoate in the cytosol. FASm260, no gene assigned.
- 3 H+ + (S)-Methylmalonyl-CoA + 2 NADPH + Tri-methyl hexacosanoate → CO2 + CoA + H2O + 2 NADP+ + Tetra-methyl octacosanoate in the cytosol. FASm280, no gene assigned.
- 2 H+ + 2 Tetra-methyl octacosanoate + Phthiocerol A → 2 H2O + Phthiocerol dimycocerosate A (Mtb) in the cytosol. PDIMAS, no gene assigned.
- 14 H+ + 2 Malonyl-CoA + 2 (S)-Methylmalonyl-CoA + 10 NADPH + Eicosanoyl-ACP (n-C20:0) → 2 CO2 + 4 CoA + 5 H2O + 10 NADP+ + Phthiocerol precursor bound ACP in the cytosol. PREPTHS, no gene assigned.
- H2O + Phthiocerol precursor bound ACP → Acyl carrier protein + H+ + Phthiocerol precursor in the cytosol. PREPHACPH, no gene assigned.
- H+ + Phthiocerol precursor → CO2 + Phthiodolone in the cytosol. PHTHDLS, no gene assigned.
- S-Adenosyl-L-methionine + NADPH + Phthiodolone → S-Adenosyl-L-homocysteine + NADP+ + Phthiocerol A in the cytosol. PHTHS, no gene assigned.